# Metabolic pathways - Shewanella japonica (part 4 of 8)
KEGG pathway sja01100
Organism: Shewanella japonica (Prokaryotes > Bacteria > other Gammaproteobacteria > Shewanella)
Genes are placed on KEGG's reference pathway by orthology. The organism may not use every step.

CMP-KDO biosynthesis, ribulose-5P => CMP-KDO (module M00063, complete in this genome)
Step 3: 3-Deoxy-D-manno-octulosonate 8-phosphate <=> 3-Deoxy-D-manno-octulosonate. 3-Deoxy-D-manno-octulosonate 8-phosphate + H2O <=> 3-Deoxy-D-manno-octulosonate + Orthophosphate (R03350, EC 3.1.3.45). Catalysed by 3-deoxy-D-manno-octulosonate 8-phosphate phosphatase (KDO 8-P phosphatase): SJ2017_3635.
Step 4: 3-Deoxy-D-manno-octulosonate <=> CMP-3-deoxy-D-manno-octulosonate. CTP + 3-Deoxy-D-manno-octulosonate <=> Diphosphate + CMP-3-deoxy-D-manno-octulosonate (R03351, EC 2.7.7.38). Catalysed by 3-deoxy-manno-octulosonate cytidylyltransferase (CMP-KDO synthetase): SJ2017_2243.

ADP-LDmanHep biosynthesis, sedoheptulose-7P => ADP-LDmanHep (module M00064, complete in this genome)
Step 1: Sedoheptulose 7-phosphate <=> D-glycero-beta-D-manno-Heptose 7-phosphate. Reaction R05645. No gene is listed for this step.
Step 2: D-glycero-beta-D-manno-Heptose 7-phosphate <=> D-glycero-beta-D-manno-Heptose 1,7-bisphosphate. ATP + D-glycero-beta-D-manno-Heptose 7-phosphate <=> ADP + D-glycero-beta-D-manno-Heptose 1,7-bisphosphate (R05646, EC 2.7.1.167). Catalysed by D-beta-D-heptose 7-phosphate kinase / D-beta-D-heptose 1-phosphate adenosyltransferase: SJ2017_3423.
Step 3: D-glycero-beta-D-manno-Heptose 1,7-bisphosphate <=> D-glycero-beta-D-manno-Heptose 1-phosphate. D-glycero-beta-D-manno-Heptose 1,7-bisphosphate + H2O <=> D-glycero-beta-D-manno-Heptose 1-phosphate + Orthophosphate (R05647, EC 3.1.3.82). Catalysed by D-glycero-D-manno-heptose 1,7-bisphosphate phosphatase: SJ2017_2533.
Step 4: D-glycero-beta-D-manno-Heptose 1-phosphate <=> ADP-D-glycero-beta-D-manno-heptose. ATP + D-glycero-beta-D-manno-Heptose 1-phosphate <=> Diphosphate + ADP-D-glycero-beta-D-manno-heptose (R05644, EC 2.7.7.70). Catalysed by D-beta-D-heptose 7-phosphate kinase / D-beta-D-heptose 1-phosphate adenosyltransferase: SJ2017_3423.
Step 5: ADP-D-glycero-beta-D-manno-heptose <=> ADP-L-glycero-beta-D-manno-heptose (R05176, EC 5.1.3.20). Catalysed by ADP-L-glycero-D-manno-heptose 6-epimerase: SJ2017_0491.

Histidine degradation, histidine => N-formiminoglutamate => glutamate (module M00045, complete in this genome)
Step 1: L-Histidine <=> Urocanate. L-Histidine <=> Urocanate + Ammonia (R01168, EC 4.3.1.3). Catalysed by histidine ammonia-lyase: SJ2017_0327, SJ2017_4091.
Step 2: Urocanate <=> 4-Imidazolone-5-propanoate. 4-Imidazolone-5-propanoate <=> Urocanate + H2O (R02914, EC 4.2.1.49). Catalysed by urocanate hydratase: SJ2017_4092.
Step 3: 4-Imidazolone-5-propanoate <=> N-Formimino-L-glutamate. 4-Imidazolone-5-propanoate + H2O <=> N-Formimino-L-glutamate (R02288, EC 3.5.2.7). Catalysed by imidazolonepropionase: SJ2017_4094.
Step 4: N-Formimino-L-glutamate <=> N-Formyl-L-glutamate. Reaction R02286. No gene is listed for this step.
Step 5: N-Formyl-L-glutamate <=> L-Glutamate. Reaction R00525. No gene is listed for this step.
- Alternative to steps 4-5: N-Formimino-L-glutamate <=> L-Glutamate. N-Formimino-L-glutamate + H2O <=> L-Glutamate + Formamide (R02285, EC 3.5.3.8). Catalysed by formiminoglutamase: SJ2017_3735.

Entner-Doudoroff pathway, glucose-6P => glyceraldehyde-3P + pyruvate (module M00008, complete in this genome)
Step 1: beta-D-Glucose 6-phosphate <=> D-Glucono-1,5-lactone 6-phosphate. Reaction R02736 (SJ2017_1967), as in step 1 of module M00004.
Step 2: D-Glucono-1,5-lactone 6-phosphate <=> 6-Phospho-D-gluconate. Reaction R02035 (SJ2017_1968), as in step 2 of module M00004.
Step 3: 6-Phospho-D-gluconate <=> 2-Dehydro-3-deoxy-6-phospho-D-gluconate. 6-Phospho-D-gluconate <=> 2-Dehydro-3-deoxy-6-phospho-D-gluconate + H2O (R02036, EC 4.2.1.12). Catalysed by phosphogluconate dehydratase: SJ2017_1969.
Step 4: 2-Dehydro-3-deoxy-6-phospho-D-gluconate <=> D-Glyceraldehyde 3-phosphate + Pyruvate (R05605, EC 4.1.2.14). Catalysed by 2-dehydro-3-deoxyphosphogluconate aldolase / (4S)-4-hydroxy-2-oxoglutarate aldolase: SJ2017_1904, SJ2017_1970.

Assimilatory sulfate reduction, sulfate => H2S (module M00176, complete in this genome)
Step 1: Sulfate <=> Adenylyl sulfate. ATP + Sulfate <=> Diphosphate + Adenylyl sulfate (R00529, EC 2.7.7.4). Catalysed by sulfate adenylyltransferase subunit 1: SJ2017_3408; sulfate adenylyltransferase subunit 2: SJ2017_3409.
Step 2: Adenylyl sulfate <=> 3'-Phosphoadenylyl sulfate. ATP + Adenylyl sulfate <=> ADP + 3'-Phosphoadenylyl sulfate (R00509, EC 2.7.1.25). Catalysed by adenylylsulfate kinase: SJ2017_3406.
Step 3: 3'-Phosphoadenylyl sulfate <=> Sulfite. Thioredoxin + 3'-Phosphoadenylyl sulfate <=> Thioredoxin disulfide + Sulfite + Adenosine 3',5'-bisphosphate (R02021, EC 1.8.4.8). Catalysed by phosphoadenosine phosphosulfate reductase: SJ2017_3413.
Step 4: Sulfite <=> Hydrogen sulfide. Hydrogen sulfide + 3 NADP+ + 3 H2O <=> Sulfite + 3 NADPH + 3 H+ (R00858, EC 1.8.1.2). Catalysed by sulfite reductase (NADPH) flavoprotein alpha-component: SJ2017_3415; sulfite reductase (NADPH) hemoprotein beta-component: SJ2017_3414.

Glycine cleavage system (module M00621, complete in this genome)
Step 1: Glycine + Lipoylprotein <=> [Protein]-S8-aminomethyldihydrolipoyllysine + CO2 (R03425, EC 1.4.4.2). Catalysed by glycine cleavage system P protein (glycine dehydrogenase): SJ2017_0799.
Step 2: [Protein]-S8-aminomethyldihydrolipoyllysine + Tetrahydrofolate <=> Dihydrolipoylprotein + 5,10-Methylenetetrahydrofolate + Ammonia (R04125, EC 2.1.2.10). Catalysed by glycine cleavage system T protein (aminomethyltransferase): SJ2017_0797.
Step 3: Dihydrolipoylprotein <=> Lipoylprotein. Dihydrolipoylprotein + NAD+ <=> Lipoylprotein + NADH + H+ (R03815, EC 1.8.1.4). Catalysed by dihydrolipoyl dehydrogenase: SJ2017_0416.
Step 4: From the substrate of step 2: Glycine + Tetrahydrofolate <=> Ammonia + 5,10-Methylenetetrahydrofolate. Glycine + Tetrahydrofolate + NAD+ <=> 5,10-Methylenetetrahydrofolate + Ammonia + CO2 + NADH + H+ (R01221, EC 1.4.1.27). Catalysed by glycine cleavage system P protein (glycine dehydrogenase): SJ2017_0799; dihydrolipoyl dehydrogenase: SJ2017_0416; glycine cleavage system T protein (aminomethyltransferase): SJ2017_0797; glycine cleavage system H protein: SJ2017_0798.

Galactose degradation, Leloir pathway, galactose => alpha-D-glucose-1P (module M00632, complete in this genome)
Step 1: D-Galactose <=> alpha-D-Galactose (R10619, EC 5.1.3.3). Catalysed by aldose 1-epimerase: SJ2017_0499.
Step 2: alpha-D-Galactose <=> alpha-D-Galactose 1-phosphate. ATP + alpha-D-Galactose <=> ADP + alpha-D-Galactose 1-phosphate (R01092, EC 2.7.1.6). Catalysed by galactokinase: SJ2017_0500, SJ2017_2305.
Step 3: alpha-D-Galactose 1-phosphate + UDP-glucose <=> UDP-alpha-D-galactose + D-Glucose 1-phosphate. UDP-glucose + alpha-D-Galactose 1-phosphate <=> D-Glucose 1-phosphate + UDP-alpha-D-galactose (R00955, EC 2.7.7.12). Catalysed by UDPglucose--hexose-1-phosphate uridylyltransferase: SJ2017_2306.
Step 4: UDP-alpha-D-galactose <=> UDP-glucose. UDP-glucose <=> UDP-alpha-D-galactose (R00291, EC 5.1.3.2). Catalysed by UDP-glucose 4-epimerase: SJ2017_1467, SJ2017_2010.

Dissimilatory nitrate reduction, nitrate => ammonia (module M00530, complete in this genome)
Step 1: Nitrate <=> Nitrite. Nitrite + Acceptor + H2O <=> Nitrate + Reduced acceptor (R00798, EC 1.7.99.-). Catalysed by assimilatory nitrate reductase catalytic subunit: SJ2017_1692; nitrate reductase (cytochrome): SJ2017_0722, SJ2017_1616; nitrate reductase (cytochrome), electron transfer subunit: SJ2017_0721, SJ2017_1617. Alternatively: 2 Ferrocytochrome + Nitrate <=> 2 Ferricytochrome + Nitrite + H2O (R03071, EC 1.9.6.1). Catalysed by nitrate reductase (cytochrome): SJ2017_0722, SJ2017_1616.
Step 2: Nitrite <=> Ammonia. Ammonia + 3 NAD+ + 2 H2O <=> Nitrite + 3 NADH + 3 H+ (R00787, EC 1.7.1.15). Catalysed by nitrite reductase (NADH) large subunit: SJ2017_1696; nitrite reductase (NADH) small subunit: SJ2017_1697. Alternatively: Ammonia + 2 H2O + 6 Ferricytochrome c <=> Nitrite + 6 Ferrocytochrome c + 6 H+ (R05712, EC 1.7.2.2). Catalysed by nitrite reductase (cytochrome c-552): SJ2017_0852, SJ2017_1167, SJ2017_3429.

Leucine biosynthesis, 2-oxoisovalerate => 2-oxoisocaproate (module M00432, complete in this genome)
Step 1: 3-Methyl-2-oxobutanoic acid + Acetyl-CoA <=> alpha-Isopropylmalate. alpha-Isopropylmalate + CoA <=> Acetyl-CoA + 3-Methyl-2-oxobutanoic acid + H2O (R01213, EC 2.3.3.13). Catalysed by 2-isopropylmalate synthase: SJ2017_0373.
Step 2: alpha-Isopropylmalate => (2R,3S)-3-Isopropylmalate. alpha-Isopropylmalate <=> 2-Isopropylmaleate + H2O (R03968, EC 4.2.1.33). Catalysed by 3-isopropylmalate/(R)-2-methylmalate dehydratase large subunit: SJ2017_0375; 3-isopropylmalate/(R)-2-methylmalate dehydratase small subunit: SJ2017_0376. Then: (2R,3S)-3-Isopropylmalate <=> 2-Isopropylmaleate + H2O (R04001, EC 4.2.1.33). Catalysed by 3-isopropylmalate/(R)-2-methylmalate dehydratase large subunit: SJ2017_0375; 3-isopropylmalate/(R)-2-methylmalate dehydratase small subunit: SJ2017_0376.
Step 3: (2R,3S)-3-Isopropylmalate <=> 4-Methyl-2-oxopentanoate. (2R,3S)-3-Isopropylmalate + NAD+ <=> (2S)-2-Isopropyl-3-oxosuccinate + NADH + H+ (R04426, EC 1.1.1.85). Catalysed by 3-isopropylmalate dehydrogenase: SJ2017_0374. Then: 4-Methyl-2-oxopentanoate + CO2 <=> (2S)-2-Isopropyl-3-oxosuccinate (R01652). Non-enzymatic.

dTDP-L-Rha biosynthesis, Glc-1P => dTDP-L-Rha (module M00793, complete in this genome)
Step 1: D-Glucose 1-phosphate <=> dTDP-glucose. dTTP + D-Glucose 1-phosphate <=> Diphosphate + dTDP-glucose (R02328, EC 2.7.7.24). Catalysed by glucose-1-phosphate thymidylyltransferase: SJ2017_1332.
Step 2: dTDP-glucose <=> dTDP-4-oxo-6-deoxy-D-glucose. dTDP-glucose <=> dTDP-4-oxo-6-deoxy-D-glucose + H2O (R06513, EC 4.2.1.46). Catalysed by dTDP-glucose 4,6-dehydratase: SJ2017_1331.
Step 3: dTDP-4-oxo-6-deoxy-D-glucose <=> dTDP-4-dehydro-beta-L-rhamnose (R06514, EC 5.1.3.13). Catalysed by dTDP-4-dehydrorhamnose 3,5-epimerase: SJ2017_1352.
Step 4: dTDP-4-dehydro-beta-L-rhamnose <=> dTDP-L-rhamnose. dTDP-L-rhamnose + NADP+ <=> dTDP-4-dehydro-beta-L-rhamnose + NADPH + H+ (R02777, EC 1.1.1.133). Catalysed by dTDP-4-dehydrorhamnose reductase: SJ2017_1353.

Glycogen biosynthesis, glucose-1P => glycogen/starch (module M00854, complete in this genome)
Step 1: D-Glucose 1-phosphate <=> UDP-glucose. UTP + D-Glucose 1-phosphate <=> Diphosphate + UDP-glucose (R00289, EC 2.7.7.9). Catalysed by UTP--glucose-1-phosphate uridylyltransferase: SJ2017_1349, SJ2017_2375.
Step 2: UDP-glucose <=> Amylose. Reaction R00292. No gene is listed for this step.
Step 3: From the substrate of step 1: D-Glucose 1-phosphate <=> ADP-glucose. ATP + D-Glucose 1-phosphate <=> Diphosphate + ADP-glucose (R00948, EC 2.7.7.27). Catalysed by glucose-1-phosphate adenylyltransferase: SJ2017_2157.
Step 4: ADP-glucose <=> Amylose. ADP-glucose + Amylose <=> ADP + Amylose (R02421, EC 2.4.1.21). Catalysed by starch synthase: SJ2017_2156.
Step 5: Amylose <=> Starch (R02110, EC 2.4.1.18). Catalysed by 1,4-alpha-glucan branching enzyme: SJ2017_2160.

Lipoic acid biosynthesis, plants and bacteria, octanoyl-ACP => dihydrolipoyl-E2/H (module M00881, complete in this genome)
Step 1: Octanoyl-[acp] <=> [Lipoyl-carrier protein E2]-N6-octanoyl-L-lysine. Octanoyl-[acp] + Lipoyl-carrier protein E2 <=> [Lipoyl-carrier protein E2]-N6-octanoyl-L-lysine + Acyl-carrier protein (R12427, EC 2.3.1.181). Catalysed by lipoyl(octanoyl) transferase: SJ2017_0998.
Step 2: [Lipoyl-carrier protein E2]-N6-octanoyl-L-lysine <=> Enzyme N6-(dihydrolipoyl)lysine. [Lipoyl-carrier protein E2]-N6-octanoyl-L-lysine + [Fe-S] cluster scaffold protein carrying a [4Fe-4S]2+ cluster + 2 S-Adenosyl-L-methionine + 2 Reduced [2Fe-2S] ferredoxin + 8 H+ <=> Enzyme N6-(dihydrolipoyl)lysine + [Fe-S] cluster scaffold protein + 2 Hydrogen sulfide + 4 Fe2+ + 2 L-Methionine + 2 5'-Deoxyadenosine + 2 Oxidized [2Fe-2S] ferredoxin (R12423, EC 2.8.1.8). Catalysed by lipoyl synthase: SJ2017_0997.
Step 3: From the substrate of step 1: Octanoyl-[acp] <=> [Glycine cleavage system H]-N6-octanoyl-L-lysine. Octanoyl-[acp] + Glycine cleavage system H <=> [Glycine cleavage system H]-N6-octanoyl-L-lysine + Acyl-carrier protein (R12428, EC 2.3.1.181). Catalysed by lipoyl(octanoyl) transferase: SJ2017_0998.
Step 4: [Glycine cleavage system H]-N6-octanoyl-L-lysine <=> Dihydrolipoylprotein. [Glycine cleavage system H]-N6-octanoyl-L-lysine + [Fe-S] cluster scaffold protein carrying a [4Fe-4S]2+ cluster + 2 S-Adenosyl-L-methionine + 2 Reduced [2Fe-2S] ferredoxin + 8 H+ <=> Dihydrolipoylprotein + [Fe-S] cluster scaffold protein + 2 Hydrogen sulfide + 4 Fe2+ + 2 L-Methionine + 2 5'-Deoxyadenosine + 2 Oxidized [2Fe-2S] ferredoxin (R12424, EC 2.8.1.8). Catalysed by lipoyl synthase: SJ2017_0997.

UDP-L-FucNAc biosynthesis, UDP-GlcNAc => UDP-L-FucNAc (module M00923, complete in this genome)
Step 1: UDP-N-acetyl-alpha-D-glucosamine <=> UDP-2-acetamido-2,6-dideoxy-beta-L-arabino-hexos-4-ulose. UDP-N-acetyl-alpha-D-glucosamine <=> UDP-2-acetamido-2,6-dideoxy-beta-L-arabino-hexos-4-ulose + H2O (R09697, EC 4.2.1.115). Catalysed by UDP-N-acetylglucosamine 4,6-dehydratase: SJ2017_1339.
Step 2: UDP-2-acetamido-2,6-dideoxy-beta-L-arabino-hexos-4-ulose <=> UDP-2-acetamido-2,6-dideoxy-beta-L-lyxo-4-hexulose (R12553, EC 1.1.1.367). Catalysed by UDP-2-acetamido-2,6-beta-L-arabino-hexul-4-ose reductase: SJ2017_1340.
Step 3: UDP-2-acetamido-2,6-dideoxy-beta-L-lyxo-4-hexulose <=> UDP-2-acetamido-2,6-dideoxy-beta-L-talose. UDP-2-acetamido-2,6-dideoxy-beta-L-lyxo-4-hexulose + NADPH + H+ <=> UDP-2-acetamido-2,6-dideoxy-beta-L-talose + NADP+ (R12552, EC 1.1.1.367). Catalysed by UDP-2-acetamido-2,6-beta-L-arabino-hexul-4-ose reductase: SJ2017_1340.
Step 4: UDP-2-acetamido-2,6-dideoxy-beta-L-talose <=> UDP-N-acetyl-beta-L-fucosamine (R10676, EC 5.1.3.28). Catalysed by UDP-N-acetyl-L-fucosamine synthase: SJ2017_1341.

UDP-MurNAc biosynthesis, anhMurNAc => UDP-MurNAc (module M00996, complete in this genome)
Step 1: 1,6-Anhydro-N-acetyl-beta-muramate <=> N-Acetylmuramic acid 6-phosphate. ATP + 1,6-Anhydro-N-acetyl-beta-muramate + H2O <=> ADP + N-Acetylmuramic acid 6-phosphate (R12755, EC 2.7.1.170). Catalysed by anhydro-N-acetylmuramic acid kinase: SJ2017_1203.
Step 2: N-Acetylmuramic acid 6-phosphate <=> N-Acetylmuramate. N-Acetylmuramic acid 6-phosphate + H2O <=> N-Acetylmuramate + Orthophosphate (R11785, EC 3.1.3.105). Catalysed by N-acetyl-D-muramate 6-phosphate phosphatase: SJ2017_2128.
Step 3: N-Acetylmuramate <=> N-Acetylmuramic acid alpha-1-phosphate. N-Acetylmuramate + ATP <=> N-Acetylmuramic acid alpha-1-phosphate + ADP (R11024, EC 2.7.1.221). Catalysed by N-acetylmuramate 1-kinase: SJ2017_1108.
Step 4: N-Acetylmuramic acid alpha-1-phosphate <=> UDP-N-acetylmuramate. N-Acetylmuramic acid alpha-1-phosphate + UTP <=> UDP-N-acetylmuramate + Diphosphate (R11025, EC 2.7.7.99). Catalysed by N-acetyl-alpha-D-muramate 1-phosphate uridylyltransferase: SJ2017_1109.

Serine biosynthesis, glycerate-3P => serine (module M00020, complete in this genome)
Step 1: 3-Phospho-D-glycerate <=> 3-Phosphonooxypyruvate. 3-Phospho-D-glycerate + NAD+ <=> 3-Phosphonooxypyruvate + NADH + H+ (R01513, EC 1.1.1.95). Catalysed by D-3-phosphoglycerate dehydrogenase / 2-oxoglutarate reductase: SJ2017_0729.
Step 2: 3-Phosphonooxypyruvate <=> O-Phospho-L-serine. O-Phospho-L-serine + 2-Oxoglutarate <=> 3-Phosphonooxypyruvate + L-Glutamate (R04173, EC 2.6.1.52). Catalysed by phosphoserine aminotransferase: SJ2017_2124.
Step 3: O-Phospho-L-serine <=> L-Serine. O-Phospho-L-serine + H2O <=> L-Serine + Orthophosphate (R00582, EC 3.1.3.3). Catalysed by phosphoserine phosphatase: SJ2017_3146.

Phenylalanine biosynthesis, chorismate => phenylpyruvate => phenylalanine (module M00024, complete in this genome)
Step 1: Chorismate <=> Prephenate (R01715, EC 5.4.99.5). Catalysed by chorismate mutase / prephenate dehydratase: SJ2017_1251; chorismate mutase / prephenate dehydrogenase: SJ2017_1249.
Step 2: Prephenate <=> Phenylpyruvate. Prephenate <=> Phenylpyruvate + H2O + CO2 (R01373, EC 4.2.1.51). Catalysed by chorismate mutase / prephenate dehydratase: SJ2017_1251.
Step 3: Phenylpyruvate <=> L-Phenylalanine. L-Phenylalanine + 2-Oxoglutarate <=> Phenylpyruvate + L-Glutamate (R00694, EC 2.6.1.1, 2.6.1.57, 2.6.1.9). Catalysed by aspartate aminotransferase: SJ2017_2123; histidinol-phosphate aminotransferase: SJ2017_2280; aromatic-amino-acid transaminase: SJ2017_2045.

Proline biosynthesis, glutamate => proline (module M00015, complete in this genome)
Step 1: L-Glutamate <=> L-Glutamyl 5-phosphate. ATP + L-Glutamate <=> ADP + L-Glutamyl 5-phosphate (R00239, EC 2.7.2.11). Catalysed by glutamate 5-kinase: SJ2017_1150, SJ2017_3183.
Step 2: L-Glutamyl 5-phosphate <=> L-Glutamate 5-semialdehyde. L-Glutamate 5-semialdehyde + Orthophosphate + NADP+ <=> L-Glutamyl 5-phosphate + NADPH + H+ (R03313, EC 1.2.1.41). Catalysed by glutamate-5-semialdehyde dehydrogenase: SJ2017_1149, SJ2017_3182.
Step 3: L-Glutamate 5-semialdehyde <=> (S)-1-Pyrroline-5-carboxylate. L-Glutamate 5-semialdehyde <=> (S)-1-Pyrroline-5-carboxylate + H2O (R03314). Non-enzymatic.
Step 4: (S)-1-Pyrroline-5-carboxylate <=> L-Proline. L-Proline + NADP+ <=> (S)-1-Pyrroline-5-carboxylate + NADPH + H+ (R01251, EC 1.5.1.2). Catalysed by pyrroline-5-carboxylate reductase: SJ2017_1318.

Phosphatidylethanolamine (PE) biosynthesis, PA => PS => PE (module M00093, complete in this genome)
Step 1: Phosphatidate <=> CDP-diacylglycerol. CTP + Phosphatidate <=> Diphosphate + CDP-diacylglycerol (R01799, EC 2.7.7.41). Catalysed by phosphatidate cytidylyltransferase: SJ2017_1406.
Step 2: CDP-diacylglycerol <=> Phosphatidylserine. CDP-diacylglycerol + L-Serine <=> CMP + Phosphatidylserine (R01800, EC 2.7.8.8). Catalysed by CDP-diacylglycerol---serine O-phosphatidyltransferase: SJ2017_2110; CDP-diacylglycerol---serine O-phosphatidyltransferase: SJ2017_1872.
Step 3: Phosphatidylserine <=> Phosphatidylethanolamine. Phosphatidylserine <=> Phosphatidylethanolamine + CO2 (R02055, EC 4.1.1.65). Catalysed by phosphatidylserine decarboxylase: SJ2017_3577.

Cysteine biosynthesis, serine => cysteine (module M00021, complete in this genome)
Step 1: L-Serine <=> O-Acetyl-L-serine. L-Serine + Acetyl-CoA <=> O-Acetyl-L-serine + CoA (R00586, EC 2.3.1.30). Catalysed by serine O-acetyltransferase: SJ2017_2586.
Step 2: O-Acetyl-L-serine + Hydrogen sulfide <=> L-Cysteine. O-Acetyl-L-serine + Hydrogen sulfide <=> L-Cysteine + Acetate (R00897, EC 2.5.1.47). Catalysed by cysteine synthase: SJ2017_1954, SJ2017_2624.

Glutathione biosynthesis, glutamate => glutathione (module M00118, complete in this genome)
Step 1: L-Glutamate <=> gamma-L-Glutamyl-L-cysteine. ATP + L-Glutamate + L-Cysteine <=> ADP + Orthophosphate + gamma-L-Glutamyl-L-cysteine (R00894, EC 6.3.2.2). Catalysed by glutamate---cysteine ligase: SJ2017_3082.
Step 2: gamma-L-Glutamyl-L-cysteine <=> Glutathione. ATP + gamma-L-Glutamyl-L-cysteine + Glycine <=> ADP + Orthophosphate + Glutathione (R00497, EC 6.3.2.3). Catalysed by glutathione synthase: SJ2017_0713; glutathione synthase: SJ2017_2639.

Phosphate acetyltransferase-acetate kinase pathway, acetyl-CoA => acetate (module M00579, complete in this genome)
Step 1: Acetyl-CoA <=> Acetyl phosphate. Acetyl-CoA + Orthophosphate <=> CoA + Acetyl phosphate (R00230, EC 2.3.1.8). Catalysed by phosphate acetyltransferase: SJ2017_2637.
Step 2: Acetyl phosphate <=> Acetate. ATP + Acetate <=> ADP + Acetyl phosphate (R00315, EC 2.7.2.1). Catalysed by acetate kinase: SJ2017_2636.

Glycogen degradation, glycogen => glucose-6P (module M00855, complete in this genome)
Step 1: Starch <=> D-Glucose 1-phosphate. Starch + Orthophosphate <=> Amylose + D-Glucose 1-phosphate (R02111, EC 2.4.1.1). Catalysed by glycogen phosphorylase: SJ2017_2158; 4-alpha-glucanotransferase: SJ2017_2161; pullulanase: SJ2017_3068.
Step 2: D-Glucose 1-phosphate <=> D-Glucose 6-phosphate (R08639, EC 5.4.2.2). Catalysed by phosphoglucomutase: SJ2017_1989.

Proline degradation, proline => glutamate (module M00970, complete in this genome)
Step 1: L-Proline <=> (S)-1-Pyrroline-5-carboxylate. L-Proline + Quinone <=> (S)-1-Pyrroline-5-carboxylate + Hydroquinone (R01253, EC 1.5.5.2). Catalysed by RHH-type transcriptional regulator, proline utilization regulon repressor / proline dehydrogenase / delta 1-pyrroline-5-carboxylate dehydrogenase: SJ2017_0742.
Step 2: (S)-1-Pyrroline-5-carboxylate <=> L-Glutamate 5-semialdehyde. L-Glutamate 5-semialdehyde <=> (S)-1-Pyrroline-5-carboxylate + H2O (R03314). Non-enzymatic.
Step 3: L-Glutamate 5-semialdehyde <=> L-Glutamate. L-Glutamate 5-semialdehyde + NADP+ + H2O <=> L-Glutamate + NADPH + H+ (R13148, EC 1.2.1.88). Catalysed by RHH-type transcriptional regulator, proline utilization regulon repressor / proline dehydrogenase / delta 1-pyrroline-5-carboxylate dehydrogenase: SJ2017_0742.

UDP-GlcA/GalA biosynthesis, UDP-Glc => UDP-GlcA => UDP-GalA (module M00999, complete in this genome)
Step 1: UDP-glucose <=> UDP-glucuronate. UDP-glucose + H2O + 2 NAD+ <=> UDP-glucuronate + 2 NADH + 2 H+ (R00286, EC 1.1.1.22). Catalysed by UDPglucose 6-dehydrogenase: SJ2017_1346.
Step 2: UDP-glucuronate <=> UDP-D-galacturonate (R01385, EC 5.1.3.6). Catalysed by UDP-glucuronate 4-epimerase: SJ2017_1347.

Reductive citrate cycle (Arnon-Buchanan cycle) (module M00173, partly present)
Step 1: Acetyl-CoA <=> Pyruvate. Reaction R01196 or R10866. No gene is listed for this step.
Step 2: Pyruvate <=> Phosphoenolpyruvate. ATP + Pyruvate + H2O <=> AMP + Phosphoenolpyruvate + Orthophosphate (R00199, EC 2.7.9.2). Catalysed by pyruvate, water dikinase: SJ2017_2319.
Step 3: Phosphoenolpyruvate <=> Oxaloacetate. Orthophosphate + Oxaloacetate <=> H2O + Phosphoenolpyruvate + CO2 (R00345, EC 4.1.1.31). Catalysed by phosphoenolpyruvate carboxylase: SJ2017_3954.
Step 4: Oxaloacetate <=> (S)-Malate. Reaction R00342 (SJ2017_0779), as in step 10 of module M00009.
Step 5: (S)-Malate <=> Fumarate. Reaction R01082 (SJ2017_2154), as in step 9 of module M00009.
Step 6: Fumarate <=> Succinate. Reaction R02164 (SJ2017_3769, SJ2017_2434, SJ2017_2433, SJ2017_2436, SJ2017_2435, SJ2017_3768, SJ2017_3770), as in step 8 of module M00009.
Step 7: Succinate <=> Succinyl-CoA. Reaction R00405 (SJ2017_2429, SJ2017_2430), as in step 7 of module M00009.
Step 8: Succinyl-CoA <=> 2-Oxoglutarate. Reaction R01197. No gene is listed for this step.
Step 9: 2-Oxoglutarate <=> Isocitrate. Reaction R00267 (SJ2017_1769), as in step 3 of module M00009.
Step 10: Isocitrate <=> cis-Aconitate. Reaction R01900 (SJ2017_0420), as in step 2 of module M00009.
Step 11: cis-Aconitate <=> Citrate. Reaction R01325 (SJ2017_0420), as in step 2 of module M00009.
Step 12: Citrate <=> (3S)-Citryl-CoA. Reaction R01322. No gene is listed for this step.
Step 13: (3S)-Citryl-CoA <=> Oxaloacetate + Acetyl-CoA. Reaction R00354. No gene is listed for this step.

C5 isoprenoid biosynthesis, non-mevalonate pathway (module M00096, partly present)
Step 1: D-Glyceraldehyde 3-phosphate + Pyruvate <=> 1-Deoxy-D-xylulose 5-phosphate. Pyruvate + D-Glyceraldehyde 3-phosphate <=> 1-Deoxy-D-xylulose 5-phosphate + CO2 (R05636, EC 2.2.1.7). Catalysed by 1-deoxy-D-xylulose-5-phosphate synthase: SJ2017_2894.
Step 2: 1-Deoxy-D-xylulose 5-phosphate <=> 2-C-Methyl-D-erythritol 4-phosphate. 2-C-Methyl-D-erythritol 4-phosphate + NADP+ <=> 1-Deoxy-D-xylulose 5-phosphate + NADPH + H+ (R05688, EC 1.1.1.267). Catalysed by 1-deoxy-D-xylulose-5-phosphate reductoisomerase: SJ2017_1407.
Step 3: 2-C-Methyl-D-erythritol 4-phosphate <=> 4-(Cytidine 5'-diphospho)-2-C-methyl-D-erythritol. 2-C-Methyl-D-erythritol 4-phosphate + CTP <=> 4-(Cytidine 5'-diphospho)-2-C-methyl-D-erythritol + Diphosphate (R05633, EC 2.7.7.60). Catalysed by 2-C-methyl-D-erythritol 4-phosphate cytidylyltransferase: SJ2017_3105.
Step 4: 4-(Cytidine 5'-diphospho)-2-C-methyl-D-erythritol <=> 2-Phospho-4-(cytidine 5'-diphospho)-2-C-methyl-D-erythritol. 4-(Cytidine 5'-diphospho)-2-C-methyl-D-erythritol + ATP <=> 2-Phospho-4-(cytidine 5'-diphospho)-2-C-methyl-D-erythritol + ADP (R05634, EC 2.7.1.148). Catalysed by 4-diphosphocytidyl-2-C-methyl-D-erythritol kinase: SJ2017_1044.
Step 5: 2-Phospho-4-(cytidine 5'-diphospho)-2-C-methyl-D-erythritol <=> 2-C-Methyl-D-erythritol 2,4-cyclodiphosphate. 2-Phospho-4-(cytidine 5'-diphospho)-2-C-methyl-D-erythritol <=> 2-C-Methyl-D-erythritol 2,4-cyclodiphosphate + CMP (R05637, EC 4.6.1.12). Catalysed by 2-C-methyl-D-erythritol 2,4-cyclodiphosphate synthase: SJ2017_3104.
Step 6: 2-C-Methyl-D-erythritol 2,4-cyclodiphosphate <=> 1-Hydroxy-2-methyl-2-butenyl 4-diphosphate. 2-C-Methyl-D-erythritol 2,4-cyclodiphosphate + 2 Reduced ferredoxin <=> 1-Hydroxy-2-methyl-2-butenyl 4-diphosphate + H2O + 2 Oxidized ferredoxin (R08689, EC 1.17.7.1). Catalysed by (E)-4-hydroxy-3-methylbut-2-enyl-diphosphate synthase: SJ2017_3032. Alternatively: 1-Hydroxy-2-methyl-2-butenyl 4-diphosphate + H2O + Oxidized flavodoxin <=> 2-C-Methyl-D-erythritol 2,4-cyclodiphosphate + Reduced flavodoxin (R10859, EC 1.17.7.3). Catalysed by (E)-4-hydroxy-3-methylbut-2-enyl-diphosphate synthase: SJ2017_3032.
Step 7: 1-Hydroxy-2-methyl-2-butenyl 4-diphosphate <=> Isopentenyl diphosphate. 1-Hydroxy-2-methyl-2-butenyl 4-diphosphate + 2 Reduced ferredoxin + 2 H+ <=> Isopentenyl diphosphate + 2 Oxidized ferredoxin + H2O (R05884, EC 1.17.7.4). Catalysed by 4-hydroxy-3-methylbut-2-en-1-yl diphosphate reductase: SJ2017_1277.
Step 8: Isopentenyl diphosphate <=> Dimethylallyl diphosphate. Reaction R01123. No gene is listed for this step.

Pimeloyl-ACP biosynthesis, BioC-BioH pathway, malonyl-ACP => pimeloyl-ACP (module M00572, partly present)
Step 1: Malonyl-[acyl-carrier protein] <=> Malonyl-[acp] methyl ester. S-Adenosyl-L-methionine + Malonyl-[acyl-carrier protein] <=> S-Adenosyl-L-homocysteine + Malonyl-[acp] methyl ester (R09543, EC 2.1.1.197). Catalysed by malonyl-CoA O-methyltransferase: SJ2017_1682.
Step 2: Malonyl-[acp] methyl ester <=> 3-Ketoglutaryl-[acp] methyl ester. Malonyl-[acp] methyl ester + Malonyl-[acyl-carrier protein] <=> 3-Ketoglutaryl-[acp] methyl ester + CO2 + Acyl-carrier protein (R10115, EC 2.3.1.179, 2.3.1.41). Catalysed by 3-oxoacyl-[acyl-carrier-protein] synthase I: SJ2017_0321, SJ2017_2759; 3-oxoacyl-[acyl-carrier-protein] synthase II: SJ2017_0318, SJ2017_1754.
Step 3: 3-Ketoglutaryl-[acp] methyl ester <=> 3-Hydroxyglutaryl-[acp] methyl ester. 3-Ketoglutaryl-[acp] methyl ester + NADPH + H+ <=> 3-Hydroxyglutaryl-[acp] methyl ester + NADP+ (R10116, EC 1.1.1.100). Catalysed by 3-oxoacyl-[acyl-carrier protein] reductase: SJ2017_0319, SJ2017_1487, SJ2017_1752.
Step 4: 3-Hydroxyglutaryl-[acp] methyl ester <=> Enoylglutaryl-[acp] methyl ester. 3-Hydroxyglutaryl-[acp] methyl ester <=> Enoylglutaryl-[acp] methyl ester + H2O (R10117, EC 4.2.1.59). Catalysed by 3-hydroxyacyl-[acyl-carrier-protein] dehydratase: SJ2017_1412.
Step 5: Enoylglutaryl-[acp] methyl ester <=> Glutaryl-[acp] methyl ester. Reaction R10118. No gene is listed for this step.
Step 6: Glutaryl-[acp] methyl ester <=> 3-Ketopimeloyl-[acp] methyl ester. Glutaryl-[acp] methyl ester + Malonyl-[acyl-carrier protein] <=> 3-Ketopimeloyl-[acp] methyl ester + CO2 + Acyl-carrier protein (R10119, EC 2.3.1.179, 2.3.1.41). Catalysed by 3-oxoacyl-[acyl-carrier-protein] synthase I: SJ2017_0321, SJ2017_2759; 3-oxoacyl-[acyl-carrier-protein] synthase II: SJ2017_0318, SJ2017_1754.
Step 7: 3-Ketopimeloyl-[acp] methyl ester <=> 3-Hydroxypimeloyl-[acp] methyl ester. 3-Ketopimeloyl-[acp] methyl ester + NADPH + H+ <=> 3-Hydroxypimeloyl-[acp] methyl ester + NADP+ (R10120, EC 1.1.1.100). Catalysed by 3-oxoacyl-[acyl-carrier protein] reductase: SJ2017_0319, SJ2017_1487, SJ2017_1752.
Step 8: 3-Hydroxypimeloyl-[acp] methyl ester <=> Enoylpimeloyl-[acp] methyl ester. 3-Hydroxypimeloyl-[acp] methyl ester <=> Enoylpimeloyl-[acp] methyl ester + H2O (R10121, EC 4.2.1.59). Catalysed by 3-hydroxyacyl-[acyl-carrier-protein] dehydratase: SJ2017_1412.
Step 9: Enoylpimeloyl-[acp] methyl ester <=> Pimeloyl-[acyl-carrier protein] methyl ester. Reaction R10122. No gene is listed for this step.
Step 10: Pimeloyl-[acyl-carrier protein] methyl ester <=> Pimeloyl-[acyl-carrier protein]. Pimeloyl-[acyl-carrier protein] methyl ester + H2O <=> Pimeloyl-[acyl-carrier protein] + Methanol (R09725, EC 3.1.1.85). Catalysed by pimeloyl-[acyl-carrier protein] methyl ester esterase: SJ2017_0169.

Formaldehyde assimilation, serine pathway (module M00346, partly present)
Step 1: Glycine <=> L-Serine. 5,10-Methylenetetrahydrofolate + Glycine + H2O <=> Tetrahydrofolate + L-Serine (R00945, EC 2.1.2.1). Catalysed by glycine hydroxymethyltransferase: SJ2017_3124.
Step 2: L-Serine <=> Hydroxypyruvate. L-Serine + Glyoxylate <=> Hydroxypyruvate + Glycine (R00588, EC 2.6.1.45). Catalysed by alanine-glyoxylate transaminase / serine-glyoxylate transaminase / serine-pyruvate transaminase: SJ2017_3809.
Step 3: Hydroxypyruvate <=> D-Glycerate. D-Glycerate + NAD+ <=> Hydroxypyruvate + NADH + H+ (R01388, EC 1.1.1.29). Catalysed by glycerate dehydrogenase: SJ2017_1113.
Step 4: D-Glycerate <=> 2-Phospho-D-glycerate. D-Glycerate + ATP <=> 2-Phospho-D-glycerate + ADP (R08572, EC 2.7.1.165). Catalysed by glycerate 2-kinase: SJ2017_1534.
Step 5: 2-Phospho-D-glycerate <=> Phosphoenolpyruvate. Reaction R00658 (SJ2017_3107), as in step 2 of module M00003.
Step 6: Phosphoenolpyruvate <=> Oxaloacetate. Reaction R00345 (SJ2017_3954), as in step 3 of module M00173.
Step 7: Oxaloacetate <=> (S)-Malate. Reaction R00342 (SJ2017_0779), as in step 10 of module M00009.
Step 8: (S)-Malate <=> L-Malyl-CoA. Reaction R01256. No gene is listed for this step.
Step 9: L-Malyl-CoA <=> Glyoxylate. Reaction R00473. No gene is listed for this step.
Step 10: Glyoxylate <=> Glycine. Reaction R00588 (SJ2017_3809), as in step 2 of module M00346.

De novo pyrimidine biosynthesis, glutamine (+ PRPP) => UMP (module M00051, partly present)
Step 1: L-Glutamine <=> Carbamoyl phosphate. 2 ATP + L-Glutamine + HCO3- + H2O <=> 2 ADP + Orthophosphate + L-Glutamate + Carbamoyl phosphate (R00575, EC 6.3.5.5). Catalysed by carbamoyl-phosphate synthase large subunit: SJ2017_3173; carbamoyl-phosphate synthase small subunit: SJ2017_3174.
Step 2: Carbamoyl phosphate <=> N-Carbamoyl-L-aspartate. Carbamoyl phosphate + L-Aspartate <=> Orthophosphate + N-Carbamoyl-L-aspartate (R01397, EC 2.1.3.2). Catalysed by aspartate carbamoyltransferase catalytic subunit: SJ2017_1196.
Step 3: N-Carbamoyl-L-aspartate <=> (S)-Dihydroorotate. (S)-Dihydroorotate + H2O <=> N-Carbamoyl-L-aspartate (R01993, EC 3.5.2.3). Catalysed by dihydroorotase: SJ2017_3493.
Step 4: (S)-Dihydroorotate <=> Orotate. (S)-Dihydroorotate + Fumarate <=> Orotate + Succinate (R01867, EC 1.3.98.1). Catalysed by dihydroorotate dehydrogenase (fumarate): SJ2017_0984. Alternatively: (S)-Dihydroorotate + Quinone <=> Orotate + Hydroquinone (R01868, EC 1.3.5.2). Catalysed by dihydroorotate dehydrogenase: SJ2017_1807.
Step 5: Orotate + 5-Phospho-alpha-D-ribose 1-diphosphate <=> Orotidine 5'-phosphate. Orotidine 5'-phosphate + Diphosphate <=> Orotate + 5-Phospho-alpha-D-ribose 1-diphosphate (R01870, EC 2.4.2.10). Catalysed by orotate phosphoribosyltransferase: SJ2017_0359.
Step 6: Orotidine 5'-phosphate <=> UMP. Orotidine 5'-phosphate <=> UMP + CO2 (R00965, EC 4.1.1.23). Catalysed by orotidine-5'-phosphate decarboxylase: SJ2017_2116.

Methionine salvage pathway (module M00034, partly present)
Step 1: L-Methionine <=> S-Adenosyl-L-methionine. Orthophosphate + Diphosphate + S-Adenosyl-L-methionine <=> ATP + L-Methionine + H2O (R00177, EC 2.5.1.6). Catalysed by S-adenosylmethionine synthetase: SJ2017_3379.
Step 2: S-Adenosyl-L-methionine <=> S-Adenosylmethioninamine. Reaction R00178 (SJ2017_2402), as in step 3 of module M00133.
Step 3: S-Adenosylmethioninamine <=> 5'-Methylthioadenosine. Reaction R01920 (SJ2017_0753, SJ2017_2404), as in step 4 of module M00133.
